One subsystem of AGORA2 Staphylococcus epidermidis ATCC 12228, a genome-scale metabolic model of Staphylococcus epidermidis ATCC 12228, version 2.01: 20 reactions and 26 genes.

reaction | equation | compartment | EC | gene rule | PMID
aconitase (half-reaction A, Citrate hydro-lyase) | Citrate <-> cis-Aconitate + H2O | cytosol | 4.2.1.3 | unknown gene and g.165.peg.410 | -
aconitase (half-reaction B, Isocitrate hydro-lyase) | cis-Aconitate + H2O <-> Isocitrate | cytosol | 4.2.1.3 | unknown gene and g.165.peg.410 | -
Isocitrate Dehydrogenase (NADP) | Isocitrate + NADP+ -> 2-Oxoglutarate + CO2 + NADPH | cytosol | 1.1.1.42 | 176280.1.1338_7.peg | -
2-oxoglutarate dehydrogenase | 2-Oxoglutarate + H+ + Thiamine diphosphate -> 3-Carboxy-1-hydroxypropyl-ThPP + CO2 | cytosol | 1.2.4.2 | 176280.1.1072_12.peg or 176280.1.1073_11.peg | -
3-Carboxy-1-hydroxypropyl-ThPP:lipoamide | 3-Carboxy-1-hydroxypropyl-ThPP + lipoamide <-> S-Succinyldihydrolipoamide + Thiamine diphosphate | cytosol | 1.2.4.2 | 176280.1.1072_12.peg or 176280.1.1073_11.peg | -
Oxaloacetate synthase, reversible | Citrate + CoA + H+ <-> Acetyl-CoA + H2O + Oxaloacetate | cytosol | 2.3.3.1, 2.3.3.3, 4.1.3.7 | 176280.1.1339.peg | -
Malate Dehydrogenase | L-malate + NAD+ <-> H+ + NADH + Oxaloacetate | cytosol | 1.1.1.299, 1.1.1.37 | 176280.1.434_38.peg | -
ITP oxaloacetate carboxy lyase adding ITP phosphoenolpyruvate forming, irreversible | ITP(3-) + Oxaloacetate -> CO2 + IDP(3-) + Phosphoenolpyruvate | cytosol | - | g.165.peg.2426 | -
phosphoenolpyruvate carboxykinase | ATP + Oxaloacetate -> ADP + CO2 + Phosphoenolpyruvate | cytosol | 4.1.1.49 | 176280.1.1425_20.peg | -
succinate dehyrdogenase | FADH2 + Ubiquinone-8 <-> FAD + Ubiquinol-8 | cytosol | 1.3.99.1 | (g.165.peg.2069 and g.165.peg.2325) or g.165.peg.2274 | -
fumarate reductase | Fumarate + Ubiquinol-8 -> Ubiquinone-8 + Succinate | cytosol | 1.3.99.1 | - | -
succinate dehydrogenase | FAD + Succinate <-> FADH2 + Fumarate | cytosol | 1.3.5.2 | (g.165.peg.2069 and g.165.peg.2325 and g.165.peg.2274) or g.165.peg.680 | -
Fumarase | Fumarate + H2O <-> L-malate | cytosol | 4.2.1.2 | 176280.1.1497_36.peg | -
(S)-Malate:FAD oxidoreductase, irreversible | FAD + L-malate -> FADH2 + Oxaloacetate | cytosol | - | g.165.peg.1758 or g.165.peg.1077 or g.165.peg.580 or g.165.peg.995 | -
Malate dehydrogenase (ubiquinone 8 as acceptor) | L-malate + Ubiquinone-8 -> Oxaloacetate + Ubiquinol-8 | cytosol | 1.1.5.4 | 176280.1.145_40.peg or 176280.1.1896_40.peg or 176280.1.2108_40.peg or 176280.1.243_40.peg | -
Malate dehydrogenase (menaquinone 8 as acceptor) | L-malate + Menaquinone 8 -> Menaquinol 8 + Oxaloacetate | cytosol | 1.1.5.4 | 176280.1.145_40.peg or 176280.1.1896_40.peg or 176280.1.2108_40.peg or 176280.1.243_40.peg | -
succinate dehydrogenase (irreversible) | Ubiquinone-8 + Succinate -> Fumarate + Ubiquinol-8 | cytosol | 1.3.5.2 | 176280.1.813_32.peg or 176280.1.814_27.peg or 176280.1.815_28.peg | -
succinate dehydrogenase (irreversible) (menaquinone8) | Menaquinone 8 + Succinate -> Fumarate + Menaquinol 8 | cytosol | - | 176280.1.813_32.peg or 176280.1.814_27.peg or 176280.1.815_28.peg | -
succinyl-CoA synthetase (ADP-forming) | ATP + CoA + Succinate <-> ADP + phosphate + Succinyl-CoA | cytosol | 6.2.1.5 | 176280.1.897_21.peg or 176280.1.898_20.peg | -
succinyl-CoA:enzyme N6-(dihydrolipoyl)lysine S-succinyltransferase, irreversible | dihydrolipoamide + Succinyl-CoA -> S-Succinyldihydrolipoamide + CoA | cytosol | - | 176280.1.1072_12.peg or 176280.1.1073_11.peg | -

Subsystem: Citric acid cycle